Pseudomonas_E_sp_S8_bc07_testmultiplegenomes (TheMEMOLab/SalmonMicrobialGenomeAtlas_SMGA): Histidine metabolism
Organism: an organism or community that the file does not name
16 reactions and 29 genes.
The model file names no subsystems; reactions are grouped by the subsystem or pathway that their identifiers have in BiGG, VMH, KEGG or MetaCyc, so a group may be only a fragment of its pathway.

- ATP + 5-Phospho-alpha-D-ribose 1-diphosphate → H+ + Diphosphate + 1-(5-Phosphoribosyl)-ATP in the cytosol. 1 5 phospho D ribosyl ATP diphosphate phospho alpha D ribosyl transferase (EC 2.4.2.17), encoded by Pseudomonas_E_sp._S8_bc07__testmultiplegenomes.RAST.CDS.3860 or Pseudomonas_E_sp._S8_bc07__testmultiplegenomes.RAST.CDS.3486.
- H2O + 1-(5-Phosphoribosyl)-ATP → 2 H+ + Diphosphate + 1-(5-Phosphoribosyl)-AMP in the cytosol. Phosphoribosyl ATP pyrophosphohydrolase (EC 3.6.1.31), encoded by Pseudomonas_E_sp._S8_bc07__testmultiplegenomes.RAST.CDS.4045.
- H2O + 1-(5-Phosphoribosyl)-AMP ⇌ 1-(5-Phosphoribosyl)-5-[(5-phosphoribosylamino)methylideneamino]imidazole-4-carboxamide in the cytosol. 1 5 phospho D ribosyl AMP 1 6 hydrolase (EC 3.5.4.19), encoded by Pseudomonas_E_sp._S8_bc07__testmultiplegenomes.RAST.CDS.4044.
- H+ + 1-(5-Phosphoribosyl)-5-[(5-phosphoribosylamino)methylideneamino]imidazole-4-carboxamide ⇌ 5-[(5-phospho-1-deoxyribulos-1-ylamino)methylideneamino]-1-(5-phosphoribosyl)imidazole-4-carboxamide in the cytosol. N 5 Phospho D ribosylformimino 5 amino 1 5 phospho D ribosyl 4 imidazolecarboxamide ketol isomerase (EC 5.3.1.16), encoded by Pseudomonas_E_sp._S8_bc07__testmultiplegenomes.RAST.CDS.4109.
- L-Glutamine + 5-[(5-phospho-1-deoxyribulos-1-ylamino)methylideneamino]-1-(5-phosphoribosyl)imidazole-4-carboxamide → 2 H+ + L-Glutamate + D-erythro-1-(Imidazol-4-yl)glycerol 3-phosphate + 5-Amino-1-(5-Phospho-D-ribosyl)imidazole-4-carboxamide in the cytosol. R04558 (EC 2.4.2.-, 4.1.3.-, 4.3.2.10), encoded by Pseudomonas_E_sp._S8_bc07__testmultiplegenomes.RAST.CDS.4110 or (Pseudomonas_E_sp._S8_bc07__testmultiplegenomes.RAST.CDS.4107 or Pseudomonas_E_sp._S8_bc07__testmultiplegenomes.RAST.CDS.4108).
- D-erythro-1-(Imidazol-4-yl)glycerol 3-phosphate → H2O + 3-(Imidazol-4-yl)-2-oxopropyl phosphate in the cytosol. D erythro 1 Imidazol 4 ylglycerol 3 phosphate hydro lyase (EC 4.2.1.19), encoded by Pseudomonas_E_sp._S8_bc07__testmultiplegenomes.RAST.CDS.4111.
- 2-Oxoglutarate + L-Histidinol phosphate ⇌ L-Glutamate + 3-(Imidazol-4-yl)-2-oxopropyl phosphate in the cytosol. 5 Amino 2 oxopentanoate 2 oxoglutarate aminotransferase (EC 2.6.1.9), encoded by Pseudomonas_E_sp._S8_bc07__testmultiplegenomes.RAST.CDS.3484 and Pseudomonas_E_sp._S8_bc07__testmultiplegenomes.RAST.CDS.6577.
- H2O + nforglu ⇌ L-Glutamate + Formate in the cytosol. N Formyl L glutamate amidohydrolase (EC 3.5.1.68), encoded by Pseudomonas_E_sp._S8_bc07__testmultiplegenomes.RAST.CDS.4059.
- H2O + H+ + 4-Imidazolone-5-propanoate → N-Formimidoyl-L-glutamate in the cytosol. 4 imidazolone 5 propanoate amidohydrolase (EC 3.5.2.7), encoded by Pseudomonas_E_sp._S8_bc07__testmultiplegenomes.RAST.CDS.4060.
- H2O + N-Formimidoyl-L-glutamate ⇌ Ammonium + nforglu in the cytosol. N Formimino L glutamate iminohydrolase (EC 3.5.3.13), encoded by Pseudomonas_E_sp._S8_bc07__testmultiplegenomes.RAST.CDS.4072.
- H+ + 4-Imidazolone-5-propanoate ⇌ H2O + Urocanate in the cytosol. 4 5 Dihydro 4 oxo 5 imidazolepropanoate hydro lyase (EC 4.2.1.49), encoded by Pseudomonas_E_sp._S8_bc07__testmultiplegenomes.RAST.CDS.4068 or Pseudomonas_E_sp._S8_bc07__testmultiplegenomes.RAST.CDS.4069.
- H2O + L-Histidinol phosphate → Phosphate + L-Histidinol in the cytosol. L Histidinol phosphate phosphohydrolase (EC 3.1.3.15), encoded by Pseudomonas_E_sp._S8_bc07__testmultiplegenomes.RAST.CDS.4433.
- NAD+ + L-Histidinol ⇌ H+ + NADH + histl_L in the cytosol. L Histidinol NAD plus oxidoreductase (EC 1.1.1.23), encoded by Pseudomonas_E_sp._S8_bc07__testmultiplegenomes.RAST.CDS.3485.
- H2O + NAD+ + histl_L → 2 H+ + NADH + L-Histidine in the cytosol. L histidinal NAD plus oxidoreductase (EC 1.1.1.23), encoded by Pseudomonas_E_sp._S8_bc07__testmultiplegenomes.RAST.CDS.3485.
- L-Histidine → Ammonium + Urocanate in the cytosol. L histidine ammonia lyase urocanate forming (EC 4.3.1.3), encoded by Pseudomonas_E_sp._S8_bc07__testmultiplegenomes.RAST.CDS.4062 or Pseudomonas_E_sp._S8_bc07__testmultiplegenomes.RAST.CDS.4061.
- H2O + NAD+ + Imidazole-4-acetaldehyde → 2 H+ + NADH + Imidazole-4-acetate in the cytosol. Imidazole acetaldehyde NAD plus oxidoreductase (EC 1.2.1.3), encoded by Pseudomonas_E_sp._S8_bc07__testmultiplegenomes.RAST.CDS.5343 or Pseudomonas_E_sp._S8_bc07__testmultiplegenomes.RAST.CDS.2214 or Pseudomonas_E_sp._S8_bc07__testmultiplegenomes.RAST.CDS.4935 or Pseudomonas_E_sp._S8_bc07__testmultiplegenomes.RAST.CDS.1710 or Pseudomonas_E_sp._S8_bc07__testmultiplegenomes.RAST.CDS.2555 or Pseudomonas_E_sp._S8_bc07__testmultiplegenomes.RAST.CDS.630 or Pseudomonas_E_sp._S8_bc07__testmultiplegenomes.RAST.CDS.1711 or Pseudomonas_E_sp._S8_bc07__testmultiplegenomes.RAST.CDS.4731 or Pseudomonas_E_sp._S8_bc07__testmultiplegenomes.RAST.CDS.5406.

Genes: Pseudomonas_E_sp._S8_bc07__testmultiplegenomes.RAST.CDS.4059, Pseudomonas_E_sp._S8_bc07__testmultiplegenomes.RAST.CDS.3860, Pseudomonas_E_sp._S8_bc07__testmultiplegenomes.RAST.CDS.3486, Pseudomonas_E_sp._S8_bc07__testmultiplegenomes.RAST.CDS.3485, Pseudomonas_E_sp._S8_bc07__testmultiplegenomes.RAST.CDS.4062, Pseudomonas_E_sp._S8_bc07__testmultiplegenomes.RAST.CDS.4061, Pseudomonas_E_sp._S8_bc07__testmultiplegenomes.RAST.CDS.4072, Pseudomonas_E_sp._S8_bc07__testmultiplegenomes.RAST.CDS.4060, Pseudomonas_E_sp._S8_bc07__testmultiplegenomes.RAST.CDS.4068, Pseudomonas_E_sp._S8_bc07__testmultiplegenomes.RAST.CDS.4069, Pseudomonas_E_sp._S8_bc07__testmultiplegenomes.RAST.CDS.4433, Pseudomonas_E_sp._S8_bc07__testmultiplegenomes.RAST.CDS.3484, Pseudomonas_E_sp._S8_bc07__testmultiplegenomes.RAST.CDS.6577, Pseudomonas_E_sp._S8_bc07__testmultiplegenomes.RAST.CDS.4111, Pseudomonas_E_sp._S8_bc07__testmultiplegenomes.RAST.CDS.4045, Pseudomonas_E_sp._S8_bc07__testmultiplegenomes.RAST.CDS.4044, Pseudomonas_E_sp._S8_bc07__testmultiplegenomes.RAST.CDS.5343, Pseudomonas_E_sp._S8_bc07__testmultiplegenomes.RAST.CDS.2214, Pseudomonas_E_sp._S8_bc07__testmultiplegenomes.RAST.CDS.4935, Pseudomonas_E_sp._S8_bc07__testmultiplegenomes.RAST.CDS.1710, Pseudomonas_E_sp._S8_bc07__testmultiplegenomes.RAST.CDS.2555, Pseudomonas_E_sp._S8_bc07__testmultiplegenomes.RAST.CDS.630, Pseudomonas_E_sp._S8_bc07__testmultiplegenomes.RAST.CDS.1711, Pseudomonas_E_sp._S8_bc07__testmultiplegenomes.RAST.CDS.4731, Pseudomonas_E_sp._S8_bc07__testmultiplegenomes.RAST.CDS.5406, Pseudomonas_E_sp._S8_bc07__testmultiplegenomes.RAST.CDS.4110, Pseudomonas_E_sp._S8_bc07__testmultiplegenomes.RAST.CDS.4107, Pseudomonas_E_sp._S8_bc07__testmultiplegenomes.RAST.CDS.4108, Pseudomonas_E_sp._S8_bc07__testmultiplegenomes.RAST.CDS.4109